Path2Models BMID000000141452: Taurine and hypotaurine metabolism
Organism: Desulfovibrio salexigens (strain ATCC 14822 / DSM 2638 / NCIB 8403 / VKM B-1763)
7 reactions and 17 genes.
The model assigns no subsystems; reactions are grouped by the KEGG pathway of their KEGG reaction, so a group may be only a fragment of its pathway. Arrows are two-way because the pipeline did not curate directions.

1. L-Alanine:NAD+ oxidoreductase (deaminating), EC 1.4.1.1
   H2O + L-alanine zwitterion + NAD(+) ⇌ H(+) + NADH(2-) + NH4(+) + pyruvate  (intracellular)
   Genes: Desal_3303 or Desal_3402 or MetaCyc_GHES_3399_MONOMER or MetaCyc_GHES_3506_MONOMER
   KEGG R00396

2. L-glutamate:NAD+ oxidoreductase (deaminating), EC 1.4.1.2, 1.4.1.3, 1.4.1.4
   H2O + NAD(+) + L-glutamate ⇌ H(+) + NADH(2-) + NH4(+) + 2-oxoglutarate  (intracellular)
   Genes: Desal_1512 or Desal_0908 or Desal_3279 or Desal_3407 or Desal_3493 or Desal_3772
   KEGG R00243

3. acetyl-CoA:phosphate acetyltransferase, EC 2.3.1.8
   CoA + acetyl phosphate(2-) ⇌ acetyl-CoA(4-) + phosphate  (intracellular)
   Genes: Desal_2570 or MetaCyc_GHES_737_MONOMER or MetaCyc_GHES_2625_MONOMER
   KEGG R00230

4. 3-Sulfo-L-alanine carboxy-lyase (taurine-forming), EC 4.1.1.-, 4.1.1.15, 4.1.1.29
   H(+) + L-cysteate(1-) ⇌ CO(2) + taurine  (intracellular)
   Genes: Desal_3551
   KEGG R01682

5. 3-Sulfino-L-alanine carboxy-lyase, EC 4.1.1.15, 4.1.1.29
   H(+) + 3-sulfino-L-alanine ⇌ CO(2) + hypotaurine zwitterion  (intracellular)
   Genes: Desal_3551
   KEGG R02466

6. (5-L-glutamyl)-peptide:taurine 5-glutamyltransferase, EC 2.3.2.2
   taurine + (5-L-Glutamyl)-peptide ⇌ a peptide + 5-Glutamyl-taurine  (intracellular)
   Genes: Desal_0669
   KEGG R01687

7. ATP:acetate phosphotransferase, EC 2.7.2.1, 2.7.2.15
   acetyl phosphate(2-) + ADP ⇌ acetate + ATP  (intracellular)
   Genes: Desal_2569 or MetaCyc_GHES_2624_MONOMER
   KEGG R00315